One subsystem of SRR9220387.asm1 (Gibbons-Lab/2021_microbiome_course_data), a genome-scale metabolic model of an organism or community that the file does not name: 11 reactions and 6 genes.
The model file names no subsystems; reactions are grouped by the subsystem or pathway that their identifiers have in BiGG, VMH, KEGG or MetaCyc, so a group may be only a fragment of its pathway.

1. TNT nitroreductase 4 Hydroxylamino 2 6 dinitrotoluene
   H+ + 2 Nicotinamide adenine dinucleotide phosphate - reduced + 2 4 6 Trinitrotoluene → 4 Hydroxylamino 2 6 dinitrotoluene + H2O + 2 Nicotinamide adenine dinucleotide phosphate  (cytosol)
   Genes: k141_26_76 or k141_48_65 or k141_74_25

2. 2 4 6 dinitrotoluene meisenheimer dihydrideTNT derived hydroxylamines condensation
   4 Hydroxylamino 2 6 dinitrotoluene + 2 4 6 trinitrotoluene Meisenheimer dihydride complex → N N bis 3 5 dinitrotolyl amine + H2O + Nitrite  (cytosol)
   Genes: none (spontaneous)

3. N N bis 3 5 dinitrotolyl  amine extrusion pump
   N N bis 3 5 dinitrotolyl amine [cytosol] + H+ [periplasm] → N N bis 3 5 dinitrotolyl amine [extracellular space] + H+ [cytosol]
   Genes: k141_152_284 and k141_78_6

4. TNT nitroreductase 4 Hydroxylamino 2 6 dinitrotoluene
   H+ + 2 Nicotinamide adenine dinucleotide - reduced + 2 4 6 Trinitrotoluene → 4 Hydroxylamino 2 6 dinitrotoluene + H2O + 2 Nicotinamide adenine dinucleotide  (cytosol)
   Genes: k141_48_65 or k141_51_20

5. TNT nitroreductase 2 Hydroxylamino 4 6 dinitrotoluene
   H+ + 2 Nicotinamide adenine dinucleotide phosphate - reduced + 2 4 6 Trinitrotoluene → 2 Hydroxylamino 4 6 dinitrotoluene + H2O + 2 Nicotinamide adenine dinucleotide phosphate  (cytosol)
   Genes: k141_26_76 or k141_48_65

6. 2 4 6 dinitrotoluene meisenheimer dihydrideTNT derived hydroxylamines condensation
   2 Hydroxylamino 4 6 dinitrotoluene + 2 4 6 trinitrotoluene Meisenheimer dihydride complex → N 2 methyl 3 5 dinitrophenyl 4 methyl 3 5 dinitroaniline + H2O + Nitrite  (cytosol)
   Genes: none (spontaneous)

7. N  2 methyl 3 5 dinitrophenyl  4 methyl 3 5 dinitroaniline extrusion pump
   N 2 methyl 3 5 dinitrophenyl 4 methyl 3 5 dinitroaniline [cytosol] + H+ [periplasm] → N 2 methyl 3 5 dinitrophenyl 4 methyl 3 5 dinitroaniline [extracellular space] + H+ [cytosol]
   Genes: k141_152_284 and k141_78_6

8. TNT nitroreductase 2 Hydroxylamino 4 6 dinitrotoluene
   H+ + 2 Nicotinamide adenine dinucleotide - reduced + 2 4 6 Trinitrotoluene → 2 Hydroxylamino 4 6 dinitrotoluene + H2O + 2 Nicotinamide adenine dinucleotide  (cytosol)
   Genes: k141_48_65

9. TNT nitroreductase Meisenheimer monohydride complex forming
   H+ + Nicotinamide adenine dinucleotide phosphate - reduced + 2 2 4 6 Trinitrotoluene → Nicotinamide adenine dinucleotide phosphate + 2 2 4 6 Trinitrotoluene Meisenheimer monohydride complex  (cytosol)
   Genes: k141_48_65

10. TNT nitroreductase Meisenheimer dihydride complex forming
   H+ + Nicotinamide adenine dinucleotide phosphate - reduced + 2 2 4 6 Trinitrotoluene Meisenheimer monohydride complex → Nicotinamide adenine dinucleotide phosphate + 2 2 4 6 trinitrotoluene Meisenheimer dihydride complex  (cytosol)
   Genes: k141_48_65

11. 2 4 6 trinitrotoluene extrusion pump
   H+ [periplasm] + 2 4 6 Trinitrotoluene [cytosol] → H+ [cytosol] + 2 4 6 Trinitrotoluene [extracellular space]
   Genes: k141_152_284 and k141_78_6

Subsystem: Xenobiotic tolerance